bin30.mdl (vicru93/Community-scale-metabolic-modelling-in-AD): Inorganic Ion Transport and Metabolism
Organism: an organism or community that the file does not name
7 reactions and 12 genes.
The model file names no subsystems; reactions are grouped by the subsystem or pathway that their identifiers have in BiGG, VMH, KEGG or MetaCyc, so a group may be only a fragment of its pathway.

1. Cadmium-translocating P-type ATPase, EC 3.6.3.46, 3.6.3.3
   H2O [cytosol] + ATP [cytosol] + Cd2+ [cytosol] => ADP [cytosol] + Phosphate [cytosol] + H+ [cytosol] + Cd2+ [extracellular space]
   Genes: bin30.fa_assembly.RAST.CDS.1126 and bin30.fa_assembly.RAST.CDS.1936

2. phosphate-transporting ATPase, EC 3.6.3.27, 7.3.2.1
   H2O [cytosol] + ATP [cytosol] + Phosphate [extracellular space] => ADP [cytosol] + 2 Phosphate [cytosol] + H+ [cytosol]
   Genes: (bin30.fa_assembly.RAST.CDS.730 and bin30.fa_assembly.RAST.CDS.730_mRNA) or (bin30.fa_assembly.RAST.CDS.1230_mRNA and bin30.fa_assembly.RAST.CDS.1230)

3. Proton sodium antiport
   H+ [cytosol] + Na+ [extracellular space] <=> H+ [extracellular space] + Na+ [cytosol]
   Genes: (bin30.fa_assembly.RAST.CDS.852_mRNA and bin30.fa_assembly.RAST.CDS.1141_mRNA and bin30.fa_assembly.RAST.CDS.852 and bin30.fa_assembly.RAST.CDS.1141) or (bin30.fa_assembly.RAST.CDS.273 and bin30.fa_assembly.RAST.CDS.273_mRNA)

4. Mercury (Hg+2) ABC transporter (periplasm)
   H2O [cytosol] + ATP [cytosol] + Hg2+ [cytosol] => ADP [cytosol] + Phosphate [cytosol] + H+ [cytosol] + Hg2+ [extracellular space]
   Genes: bin30.fa_assembly.RAST.CDS.1126 and bin30.fa_assembly.RAST.CDS.1936

5. ATP phosphohydrolase (ferric-ion-transporting), EC 3.6.3.30
   H2O [cytosol] + ATP [cytosol] + fe3 [extracellular space] => ADP [cytosol] + Phosphate [cytosol] + H+ [cytosol] + fe3 [cytosol]

6. enterobactin Fe(III) binding (spontaneous)
   Enterobactin + fe3 <=> Fe-enterochlin  (extracellular space)

7. nitric oxide transport via diffusion (extracellular to periplasm)
   NO [cytosol] <=> NO [extracellular space]

Genes: bin30.fa_assembly.RAST.CDS.1126, bin30.fa_assembly.RAST.CDS.1936, bin30.fa_assembly.RAST.CDS.730, bin30.fa_assembly.RAST.CDS.730_mRNA, bin30.fa_assembly.RAST.CDS.1230_mRNA, bin30.fa_assembly.RAST.CDS.1230, bin30.fa_assembly.RAST.CDS.852_mRNA, bin30.fa_assembly.RAST.CDS.1141_mRNA, bin30.fa_assembly.RAST.CDS.852, bin30.fa_assembly.RAST.CDS.1141, bin30.fa_assembly.RAST.CDS.273, bin30.fa_assembly.RAST.CDS.273_mRNA